Cell wall biosynthesis in Listeria monocytogenes
Subsystem of Listeria_monocytogenes_SLCC_2378 (opencobra/cobratoolbox), a genome-scale metabolic model of Listeria monocytogenes. It holds 63 reactions and 31 genes.

reaction | equation | compartment | EC | gene rule | PMID
CDP-glycerol polyglycerophosphate glycerophosphotransferase | N-Acetyl-beta-D-mannosaminyl-1,4-N-acetyl-D- glucosaminyldiphosphoundecaprenol + 45 CDPglycerol ⇌ 45 H+ + Prenol-45n teichoic acid + 45 CMP | cytosol | - | 879088.6.peg.1110 and 879088.6.peg.1109 | -
D-alanine-polyphosphoribitol ligase | 45 ATP + 45 D-alanine + Prenol-45n teichoic acid → 45 H2O + 45 AMP + 45 Diphosphate + Prenol-45n teichoic acid-alanine substituted | cytosol | - | 879088.6.peg.995 and 879088.6.peg.997 and 879088.6.peg.998 and 879088.6.peg.996 | -
Teichoic acid D-alanine substituted export | Prenol-45n teichoic acid-alanine substituted + Peptidoglycan polymer (n-1 subunits) ⇌ Undecaprenyl phosphate + glycerol teichoic acid (n=45), linked, D-ala substituted | cytosol | - | 879088.6.peg.1098 and 879088.6.peg.1097 | -
UDP-N-acetylglucosamine:undecaprenylphosphate N-acetylglucosamine -1-phosphate transferase | UDP-N-acetyl-alpha-D-glucosamine(2-) + Undecaprenyl phosphate → UMP + Undecaprenyl diphospho N-acetyl-glucosamine | cytosol | - | 879088.6.peg.2527 or 879088.6.peg.983 | -
Minor teichoic acid synthesis (n=30) | H2O + 30 UDPglucose + 30 UDP-N-acetyl-D-galactosamine(2-) ⇌ 30 UMP + 30 UDP + minor teichoic acid (acetylgalactosamine glucose phosphate, n=30) | cytosol | - | 879088.6.peg.1108 | -
phospho-N-acetylmuramoyl-pentapeptide-transferase (gamma-glutamate) | Undecaprenyl phosphate + UDP-N-acetylmuramoyl-L-alanyl-gamma-D-glutamyl-L-lysyl-D-alanyl-D-alanine → UMP + Undecaprenyl-diphospho-N-acetylmuramoyl-L-alanyl-gamma-D-glutamyl-L-lysyl-D-alanyl-D-alanine | cytosol | 2.7.8.13 | 879088.6.peg.2064 | -
UDP-N-acetylglucosamine-N-acetylmuramyl-(pentapeptide)pyrophosphoryl-undecaprenol N-acetylglucosamine transferase | UDP-N-acetyl-alpha-D-glucosamine(2-) + Undecaprenyl-diphospho-N-acetylmuramoyl-L-alanyl-gamma-D-glutamyl-L-lysyl-D-alanyl-D-alanine → H+ + UDP + Undecaprenyl-diphospho-N-acetylmuramoyl-(N-acetylglucosamine)-L-alanyl-gamma-D-glutamyl-L-lysyl-D-alanyl-D-alanine | cytosol | 2.4.1.227 | 879088.6.peg.2062 | -
glutamine synthetase (uaaGgla) | ATP + Ammonium + Undecaprenyl-diphospho-N-acetylmuramoyl-(N-acetylglucosamine)-L-alanyl-gamma-D-glutamyl-L-lysyl-D-alanyl-D-alanine → H+ + phosphate + ADP + Undecaprenyl-diphospho-N-acetylmuramoyl-(N-acetylglucosamine)-L-alanyl-D-isoglutaminyl-L-lysyl-D-alanyl-D-alanine | cytosol | 6.3.1.2, 6.3.5.- | 879088.6.peg.1319 | -
phospho-N-acetylmuramoyl-pentapeptide-transferase (meso-2,6-diaminopimelate) | Undecaprenyl phosphate + UDP-N-acetylmuramoyl-L-alanyl-D-glutamyl-meso-2,6-diaminopimeloyl-D-alanyl-D-alanine → UMP + Undecaprenyl-diphospho-N-acetylmuramoyl-L-alanyl-D-glutamyl-meso-2,6-diaminopimeloyl-D-alanyl-D-alanine | cytosol | 2.7.8.13 | 879088.6.peg.2064 | -
UDP-N-acetylglucosamine-N-acetylmuramyl-(pentapeptide)pyrophosphoryl-undecaprenol N-acetylglucosamine transferase | UDP-N-acetyl-alpha-D-glucosamine(2-) + Undecaprenyl-diphospho-N-acetylmuramoyl-L-alanyl-D-glutamyl-meso-2,6-diaminopimeloyl-D-alanyl-D-alanine → H+ + UDP + Undecaprenyl-diphospho-N-acetylmuramoyl-(N-acetylglucosamine)-L-ala-D-glu-meso-2,6-diaminopimeloyl-D-ala-D-ala | cytosol | 2.4.1.227 | 879088.6.peg.2062 | -
glutamine synthetase (uaagmda) | ATP + Ammonium + Undecaprenyl-diphospho-N-acetylmuramoyl-(N-acetylglucosamine)-L-ala-D-glu-meso-2,6-diaminopimeloyl-D-ala-D-ala → H+ + phosphate + ADP + Undecaprenyl-diphospho-N-acetylmuramoyl-(N-acetylglucosamine)-L-alanyl-D-glutaminyl-meso-2,6-diaminopimeloyl-D-alanyl-D-alanine | cytosol | 6.3.1.2 | 879088.6.peg.1319 | -
Peptidoglycan subunit synthesis | H+ + Undecaprenyl-diphospho-N-acetylmuramoyl-(N-acetylglucosamine)-L-ala-D-glu-meso-2,6-diaminopimeloyl-D-ala-D-ala + Peptidoglycan polymer (n-1 subunits) → CO2 + Undecaprenyl diphosphate + Peptidoglycan polymer (n subunits) | cytosol | - | 879088.6.peg.1917 or 879088.6.peg.2298 | -
undecaprenyl-diphosphatase | H2O + Undecaprenyl diphosphate → H+ + phosphate + Undecaprenyl phosphate | cytosol | - | - | -
Teichoic acid glucose substituted export | Peptidoglycan polymer (n-1 subunits) + Prenol-45n teichoic acid-glucose substituted ⇌ Undecaprenyl phosphate + glycerol teichoic acid (n=45), linked, glucose substituted | cytosol | - | 879088.6.peg.1098 and 879088.6.peg.1097 | -
Teichoic acid unsubstituted export | Prenol-45n teichoic acid + Peptidoglycan polymer (n-1 subunits) ⇌ Undecaprenyl phosphate + glycerol teichoic acid (n=45), linked, unsubstituted | cytosol | - | 879088.6.peg.1098 and 879088.6.peg.1097 | -
Polyglycerol-phosphate alpha-glucosyltransferase | 45 UDPglucose + Prenol-45n teichoic acid ⇌ 45 H+ + 45 UDP + Prenol-45n teichoic acid-glucose substituted | cytosol | - | - | -
Ethanolamine ammonia-lyase | Ethanolamine → acetaldehyde + Ammonium | cytosol | 4.3.1.7 | 879088.6.peg.1189 or 879088.6.peg.1188 | -
glucosamine-1-phosphate N-acetyltransferase | Acetyl-CoA + D-Glucosamine 1-phosphate → H+ + CoA + N-Acetyl-D-glucosamine 1-phosphate | cytosol | 2.3.1.157, 2.3.1.4 | 879088.6.peg.213 | -
glutamine synthetase (uaaAgld) | ATP + Ammonium + Undecaprenyl-diphospho-N-acetylmuramoyl-(N-acetylglucosamine)-L-alanyl-D-glutamyl-L-lysyl-D-alanyl-D-alanine → H+ + phosphate + ADP + Undecaprenyl-diphospho-N-acetylmuramoyl-(N-acetylglucosamine)-L-alanyl-D-glutaminyl-L-lysyl-D-alanyl-D-alanine | cytosol | 6.3.1.2 | 879088.6.peg.1319 | -
Hexadecanoyl(palmitoyl)-glycerol-3-phosphate O-acyltransferase | fa6coa,Iso-C16:0 CoA Isohexadecanoyl-CoA + Glycerol 3-phosphate ⇌ CoA + 1-hexadecanoyl-sn-glycerol 3-phosphate | cytosol | - | 879088.6.peg.1304 and (879088.6.peg.1834 or 879088.6.peg.1835) | -
isoheptadecanoyl-UDP-glucosyltransferase (monoglucosyl) | UDPglucose + 1,2-Diisoheptadecanoyl-sn-glycerol ⇌ H+ + UDP + Monoglucosyl-1,2 diisoheptadecanoylglycerol | cytosol | - | - | -
isoheptadecanoyl-UDP-glucosyltransferase (diglucosyl) | UDPglucose + Monoglucosyl-1,2 diisoheptadecanoylglycerol ⇌ H+ + UDP + Diglucosyl-1,2 diisoheptadecanoylglycerol | cytosol | - | - | -
isoheptadecanoyl-lipoteichoic acid synthesis (n=24), linked, unsubstituted | 24 CDPglycerol + Diglucosyl-1,2 diisoheptadecanoylglycerol ⇌ 24 H+ + 24 CMP + Isoheptadecanoyllipoteichoic acid (n=24), linked, unsubstituted | cytosol | - | 879088.6.peg.1109 | -
Isoheptadecanoyl-lipoteichoic acid synthesis n=24 linked glucose substituted | 24 UDPglucose + Isoheptadecanoyllipoteichoic acid (n=24), linked, unsubstituted ⇌ 24 H+ + 24 UDP + Isoheptadecanoyllipoteichoic acid (n=24), linked, glucose substituted | cytosol | - | - | -
Isoheptadecanoyl-lipoteichoic acid synthesis n=24 unlinked D-alanine substituted | 24 ATP + 24 D-alanine + Isoheptadecanoyllipoteichoic acid (n=24), linked, unsubstituted → 24 H2O + 24 AMP + 24 Diphosphate + Isoheptadecanoyllipoteichoic acid (n=24), linked, D-alanine substituted | cytosol | - | 879088.6.peg.995 | -
isoheptadecanoyl-lipoteichoic acid synthesis (n=24), linked, N-acetylglucosamine substituted | 24 UDP-N-acetyl-alpha-D-glucosamine(2-) + Isoheptadecanoyllipoteichoic acid (n=24), linked, unsubstituted ⇌ 24 H+ + 24 UDP + Isoheptadecanoyllipoteichoic acid (n=24), linked, N-acetyl-D-glucosamine | cytosol | - | 879088.6.peg.2527 or 879088.6.peg.983 | -
phosphoglucosamine mutase | D-Glucosamine 1-phosphate ⇌ D-Glucosamine 6-phosphate | cytosol | 5.4.2.10 | 879088.6.peg.1897 or 879088.6.peg.2148 | -
Stearoyl-glycerol-3-phosphate O-acyltransferase | Stearoyl-CoA (n-C18:0CoA) + Glycerol 3-phosphate → CoA + 1-octadecanoyl-sn-glycerol 3-phosphate | cytosol | - | 879088.6.peg.1304 and (879088.6.peg.1834 or 879088.6.peg.1835) | -
Stearoyl-UDP-glucosyltransferase monoglucosyl | 1,2-Diacyl-sn-glycerol (dioctadecanoyl, n-C18:0) + UDPglucose → H+ + UDP + Monoglucosyl-1,2 distearoylglycerol | cytosol | - | - | -
Stearoyl-UDP-glucosyltransferase diglucosyl | UDPglucose + Monoglucosyl-1,2 distearoylglycerol → H+ + UDP + Diglucosyl-1,2 distearoylglycerol | cytosol | - | - | -
stearoyl-lipoteichoic acid synthesis (n=24), linked, unsubstituted | 24 CDPglycerol + Diglucosyl-1,2 distearoylglycerol ⇌ 24 H+ + 24 CMP + Stearoyllipoteichoic acid (n=24), linked, unsubstituted | cytosol | - | 879088.6.peg.1109 | -
Stearoyl-lipoteichoic acsd synthesis n=24 linked glucose substituted | 24 UDPglucose + Stearoyllipoteichoic acid (n=24), linked, unsubstituted ⇌ 24 H+ + 24 UDP + Stearoyllipoteichoic acid (n=24), linked, glucose substituted | cytosol | - | - | -
Stearoyl-lipoteichoic acid synthesis n=24 unlinked D-alanine substituted | 24 ATP + 24 D-alanine + Stearoyllipoteichoic acid (n=24), linked, unsubstituted → 24 H2O + 24 AMP + 24 Diphosphate + Stearoyllipoteichoic acid (n=24), linked, D-alanine substituted | cytosol | - | 879088.6.peg.995 | -
stearoyl-lipoteichoic acid synthesis (n=24), linked, N-acetylglucosamine substituted | 24 UDP-N-acetyl-alpha-D-glucosamine(2-) + Stearoyllipoteichoic acid (n=24), linked, unsubstituted ⇌ 24 H+ + 24 UDP + Stearoyllipoteichoic acid (n=24), linked, N-acetyl-D-glucosamine | cytosol | - | 879088.6.peg.2527 or 879088.6.peg.983 | -
Tetradecanoyl-CoA(myristoyl)-glycerol-3-phosphate O-acyltransferase | Tetradecanoyl-CoA (n-C14:0CoA) + Glycerol 3-phosphate ⇌ CoA + 1-tetradecanoyl-sn-glycerol 3-phosphate | cytosol | - | 879088.6.peg.1304 and (879088.6.peg.1834 or 879088.6.peg.1835) | -
myristoyl-lipoteichoic acid synthesis (n=24), linked, unsubstituted | 24 CDPglycerol + Diglucosyl-1,2 dimyristoylglycerol ⇌ 24 H+ + 24 CMP + Myristoyllipoteichoic acid (n=24), linked, unsubstituted | cytosol | - | 879088.6.peg.1109 | -
Myristoyl-lipoteichoic acid synthesis n=24 unlinked D-alanine substituted | 24 ATP + 24 D-alanine + Myristoyllipoteichoic acid (n=24), linked, unsubstituted → 24 H2O + 24 AMP + 24 Diphosphate + Myristoyllipoteichoic acid (n=24), linked, D-alanine substituted | cytosol | - | 879088.6.peg.995 | -
myristoyl-lipoteichoic acid synthesis (n=24), linked, N-acetylglucosamine substituted | 24 UDP-N-acetyl-alpha-D-glucosamine(2-) + Myristoyllipoteichoic acid (n=24), linked, unsubstituted ⇌ 24 H+ + 24 UDP + Myristoyllipoteichoic acid (n=24), linked, N-acetyl-D-glucosamine | cytosol | - | 879088.6.peg.2527 or 879088.6.peg.983 | -
palmitoyl-lipoteichoic acid synthesis (n=24), linked, unsubstituted | 24 CDPglycerol + Diglucosyl-1,2 dipalmitoylglycerol ⇌ 24 H+ + 24 CMP + Palmitoyllipoteichoic acid (n=24), linked, unsubstituted | cytosol | - | 879088.6.peg.1109 | -
Palmitoyl-lipoteichoic acid synthesis n=24 unlinked D-alanine substituted | 24 ATP + 24 D-alanine + Palmitoyllipoteichoic acid (n=24), linked, unsubstituted → 24 H2O + 24 AMP + 24 Diphosphate + Palmitoyllipoteichoic acid (n=24), linked, D-alanine substituted | cytosol | - | 879088.6.peg.995 | -
palmitoyl-lipoteichoic acid synthesis (n=24), linked, N-acetylglucosamine substituted | 24 UDP-N-acetyl-alpha-D-glucosamine(2-) + Palmitoyllipoteichoic acid (n=24), linked, unsubstituted ⇌ 24 H+ + 24 UDP + Palmitoyllipoteichoic acid (n=24), linked, N-acetyl-D-glucosamine | cytosol | - | 879088.6.peg.2527 or 879088.6.peg.983 | -
anteisopentadecanoyl-lipoteichoic acid synthesis (n=24), linked, unsubstituted | 24 CDPglycerol + Diglucosyl-1,2 dianteisopentadecanoylglycerol ⇌ 24 H+ + 24 CMP + Anteisopentadecanoyllipoteichoic acid (n=24), linked, unsubstituted | cytosol | - | 879088.6.peg.1109 | -
Anteisopentadecanoyl-lipoteichoic acid synthesis n=24 unlinked D-alanine substituted | 24 ATP + 24 D-alanine + Anteisopentadecanoyllipoteichoic acid (n=24), linked, unsubstituted → 24 H2O + 24 AMP + 24 Diphosphate + Anteisopentadecanoyllipoteichoic acid (n=24), linked, D-alanine substituted | cytosol | - | 879088.6.peg.995 | -
anteisopentadecanoyl-lipoteichoic acid synthesis (n=24), linked, N-acetylglucosamine substituted | 24 UDP-N-acetyl-alpha-D-glucosamine(2-) + Anteisopentadecanoyllipoteichoic acid (n=24), linked, unsubstituted ⇌ 24 H+ + 24 UDP + Anteisopentadecanoyllipoteichoic acid (n=24), linked, N-acetyl-D-glucosamine | cytosol | - | 879088.6.peg.2527 or 879088.6.peg.983 | -
anteisoheptadecanoyl-lipoteichoic acid synthesis (n=24), linked, unsubstituted | Diglucosyl-1,2 dianteisoheptadecanoylglycerol + 24 CDPglycerol ⇌ 24 H+ + 24 CMP + Anteisoheptadecanoyllipoteichoic acid (n=24), linked, unsubstituted | cytosol | - | 879088.6.peg.1109 | -
Anteisoheptadecanoyl-lipoteichoic acid synthesis n=24 linked glucose substituted | 24 UDPglucose + Anteisoheptadecanoyllipoteichoic acid (n=24), linked, unsubstituted ⇌ 24 H+ + 24 UDP + Anteisoheptadecanoyllipoteichoic acid (n=24), linked, glucose substituted | cytosol | - | - | -
Anteisoheptadecanoyl-lipoteichoic acid synthesis n=24 unlinked D-alanine substituted | 24 ATP + 24 D-alanine + Anteisoheptadecanoyllipoteichoic acid (n=24), linked, unsubstituted → 24 H2O + 24 AMP + 24 Diphosphate + Anteisoheptadecanoyllipoteichoic acid (n=24), linked, D-alanine substituted | cytosol | - | 879088.6.peg.995 | -
anteisoheptadecanoyl-lipoteichoic acid synthesis (n=24), linked, N-acetylglucosamine substituted | 24 UDP-N-acetyl-alpha-D-glucosamine(2-) + Anteisoheptadecanoyllipoteichoic acid (n=24), linked, unsubstituted ⇌ 24 H+ + 24 UDP + Anteisoheptadecanoyllipoteichoic acid (n=24), linked, N-acetyl-D-glucosamine | cytosol | - | 879088.6.peg.2527 or 879088.6.peg.983 | -
isotetradecanoyl-lipoteichoic acid synthesis (n=24), linked, unsubstituted | 24 CDPglycerol + Diglucosyl-1,2 diisotetradecanoylglycerol ⇌ 24 H+ + 24 CMP + Isotetradecanoyllipoteichoic acid (n=24), linked, unsubstituted | cytosol | - | 879088.6.peg.1109 | -
Isotetradecanoyl-lipoteichoic acid synthesis n=24 unlinked D-alanine substituted | 24 ATP + 24 D-alanine + Isotetradecanoyllipoteichoic acid (n=24), linked, unsubstituted → 24 H2O + 24 AMP + 24 Diphosphate + Isotetradecanoyllipoteichoic acid (n=24), linked, D-alanine substituted | cytosol | - | 879088.6.peg.995 | -
isotetradecanoyl-lipoteichoic acid synthesis (n=24), linked, N-acetylglucosamine substituted | 24 UDP-N-acetyl-alpha-D-glucosamine(2-) + Isotetradecanoyllipoteichoic acid (n=24), linked, unsubstituted ⇌ 24 H+ + 24 UDP + Isotetradecanoyllipoteichoic acid (n=24), linked, N-acetyl-D-glucosamine | cytosol | - | 879088.6.peg.2527 or 879088.6.peg.983 | -
isopentadecanoyl-lipoteichoic acid synthesis (n=24), linked, unsubstituted | 24 CDPglycerol + Diglucosyl-1,2 diisopentadecanoylglycerol ⇌ 24 H+ + 24 CMP + Isopentadecanoyllipoteichoic acid (n=24), linked, unsubstituted | cytosol | - | 879088.6.peg.1109 | -
Isopentadecanoyl-lipoteichoic acid synthesis n=24 unlinked D-alanine substituted | 24 ATP + 24 D-alanine + Isopentadecanoyllipoteichoic acid (n=24), linked, unsubstituted → 24 H2O + 24 AMP + 24 Diphosphate + Isopentadecanoyllipoteichoic acid (n=24), linked, D-alanine substituted | cytosol | - | 879088.6.peg.995 | -
isopentadecanoyl-lipoteichoic acid synthesis (n=24), linked, N-acetylglucosamine substituted | 24 UDP-N-acetyl-alpha-D-glucosamine(2-) + Isopentadecanoyllipoteichoic acid (n=24), linked, unsubstituted ⇌ 24 H+ + 24 UDP + Isopentadecanoyllipoteichoic acid (n=24), linked, N-acetyl-D-glucosamine | cytosol | - | 879088.6.peg.2527 or 879088.6.peg.983 | -
isohexadecanoyl-lipoteichoic acid synthesis (n=24), linked, unsubstituted | 24 CDPglycerol + Diglucosyl-1,2 diisohexadecanoylglycerol ⇌ 24 H+ + 24 CMP + Isohexadecanoyllipoteichoic acid (n=24), linked, unsubstituted | cytosol | - | 879088.6.peg.1109 | -
Isohexadecanoyl-lipoteichoic acid synthesis n=24 unlinked D-alanine substituted | 24 ATP + 24 D-alanine + Isohexadecanoyllipoteichoic acid (n=24), linked, unsubstituted → 24 H2O + 24 AMP + 24 Diphosphate + Isohexadecanoyllipoteichoic acid (n=24), linked, D-alanine substituted | cytosol | - | 879088.6.peg.995 | -
isohexadecanoyl-lipoteichoic acid synthesis (n=24), linked, N-acetylglucosamine substituted | 24 UDP-N-acetyl-alpha-D-glucosamine(2-) + Isohexadecanoyllipoteichoic acid (n=24), linked, unsubstituted ⇌ 24 H+ + 24 UDP + Isohexadecanoyllipoteichoic acid (n=24), linked, N-acetyl-D-glucosamine | cytosol | - | 879088.6.peg.2527 or 879088.6.peg.983 | -
UDP-N-acetylenolpyruvoylglucosamine reductase | H+ + NADPH + UDP-N-acetyl-3-O-(1-carboxyvinyl)-D-glucosamine → NADP+ + UDP-N-acetylmuramate | cytosol | 1.3.1.98 | 879088.6.peg.1441 or 879088.6.peg.741 | -
UDP-N-acetylmuramoyl-L-alanine synthetase | ATP + L-alanine + UDP-N-acetylmuramate → H+ + phosphate + ADP + UDP-N-acetylmuramoyl-L-alanine | cytosol | 6.3.2.8 | 879088.6.peg.1626 | -
UDP-N-acetylmuramoyl-L-alanyl-D-glutamate synthetase | ATP + D-Glutamate + UDP-N-acetylmuramoyl-L-alanine → H+ + phosphate + ADP + UDP-N-acetylmuramoyl-L-alanyl-D-glutamate | cytosol | 6.3.2.9 | 879088.6.peg.2063 | -
UDP-N-acetylmuramoyl-L-alanyl-D-glutamyl-meso-2,6-diaminopimelate synthetase | ATP + meso-2,6-Diaminoheptanedioate + UDP-N-acetylmuramoyl-L-alanyl-D-glutamate → H+ + phosphate + ADP + UDP-N-acetylmuramoyl-L-alanyl-D-gamma-glutamyl-meso-2,6-diaminopimelate | cytosol | 6.3.2.13 | 879088.6.peg.2065 | -
UDP-N-acetylmuramoyl-L-alanyl-D-glutamyl-meso-2,6-diaminopimeloyl-D-alanyl-D-alanine synthetase | ATP + D-Alanyl-D-alanine + UDP-N-acetylmuramoyl-L-alanyl-D-gamma-glutamyl-meso-2,6-diaminopimelate → H+ + phosphate + ADP + UDP-N-acetylmuramoyl-L-alanyl-D-glutamyl-meso-2,6-diaminopimeloyl-D-alanyl-D-alanine | cytosol | 6.3.2.10 | 879088.6.peg.876 | -
URFGTT | S-Adenosyl-L-methionine + 2-Octaprenyl-6-methoxy-1,4-benzoquinone → H+ + S-Adenosyl-L-homocysteine + 2-Octaprenyl-3-methyl-6-methoxy-1,4-benzoquinone | cytosol | 2.1.1.163, 2.1.1.201 | 879088.6.peg.1328 | -

Genes: 879088.6.peg.2527, 879088.6.peg.983, 879088.6.peg.995, 879088.6.peg.997, 879088.6.peg.998, 879088.6.peg.996, 879088.6.peg.1110, 879088.6.peg.1109, 879088.6.peg.1189, 879088.6.peg.1188, 879088.6.peg.213, 879088.6.peg.1319, 879088.6.peg.1304, 879088.6.peg.1834, 879088.6.peg.1835, 879088.6.peg.2064, 879088.6.peg.1917, 879088.6.peg.2298, 879088.6.peg.1897, 879088.6.peg.2148, 879088.6.peg.1108, 879088.6.peg.1098, 879088.6.peg.1097, 879088.6.peg.2065, 879088.6.peg.2062, 879088.6.peg.2063, 879088.6.peg.1626, 879088.6.peg.1441, 879088.6.peg.741, 879088.6.peg.876, 879088.6.peg.1328